Transport in Ligilactobacillus ruminis ATCC 25644
Subsystem of 525362.39 (emmamglass/ProbioticsAndWomensHealth), a genome-scale metabolic model of Ligilactobacillus ruminis ATCC 25644. It holds 45 reactions.
The model file names no subsystems; reactions are grouped by the subsystem or pathway that their identifiers have in BiGG, VMH, KEGG or MetaCyc, so a group may be only a fragment of its pathway.

1. Sulfite Reductase (methylmenaquinone)
   Sulfite [extracellular] + 3 methymenaquinol 7 [extracellular] ⇌ 3 methylmenaquinone 7 [cytosol] + 3 H2O [cytosol] + H2S [cytosol]

2. Tetrathionate Reductase
   Tetrathionate [extracellular] + methymenaquinol 7 [extracellular] ⇌ 2 H2S2O3 [cytosol] + methylmenaquinone 7 [cytosol]

3. Trithionate Reductase
   Trithionate [extracellular] + Ubiquinol-8 [extracellular] ⇌ Sulfite [cytosol] + H2S2O3 [cytosol] + Ubiquinone-8 [cytosol]

4. sulfate transport exchange via proton symport
   H+ [extracellular] + Sulfite [extracellular] ⇌ H+ [cytosol] + Sulfite [cytosol]

5. Light_rxn_2
   3 Phosphate [extracellular] + 14 H+ [extracellular] + 3 ADP [cytosol] ⇌ 3 H2O [cytosol] + 3 ATP [cytosol] + 11 H+ [cytosol]

6. Cotransport of L-phenylalanine and H+
   2 L-Phenylalanine [extracellular] + 2 H+ [extracellular] ⇌ 2 L-Phenylalanine [cytosol] + 2 H+ [cytosol]

7. JM_Cre_733
   Oxaloacetate [extracellular] + Citrate [extracellular] + H+ [extracellular] ⇌ Oxaloacetate [cytosol] + H+ [cytosol] + Citrate [cytosol]

8. magnesium transport in/out via permease (no H+), EC 1.A.35.-.-
   Mg [extracellular] ⇌ Mg [cytosol]

9. Trans-Rxnbwi-115362.Ce.Maizeexp.Val_Val
   L-Valine [extracellular] ⇌ L-Valine [cytosol]

10. Nicotinamide Transport
   Nicotinamide [extracellular] ⇌ Nicotinamide [cytosol]

11. calcium (Ca+2) transport via diffusion (extracellular to periplasm)
   Ca2+ [extracellular] ⇌ Ca2+ [cytosol]

12. Cotransport of L-alanine and H+
   2 L-Alanine [extracellular] + 2 H+ [extracellular] ⇌ 2 L-Alanine [cytosol] + 2 H+ [cytosol]

13. Biotin ABC transporter
   BIOT [extracellular] + H2O [extracellular] + ATP [cytosol] → ADP [cytosol] + Phosphate [cytosol] + H+ [cytosol] + BIOT [cytosol]

14. L-proline transport via ABC system (periplasm), EC 3.6.3.22
   L-Proline [extracellular] + H2O [extracellular] + ATP [cytosol] → ADP [cytosol] + Phosphate [cytosol] + H+ [cytosol] + L-Proline [cytosol]

15. ATP phosphohydrolase (polar-amino-acid-importing), EC 3.6.3.21
   L-Tyrosine [extracellular] + H2O [extracellular] + ATP [cytosol] → ADP [cytosol] + Phosphate [cytosol] + H+ [cytosol] + L-Tyrosine [cytosol]

16. Riboflavin permease
   Riboflavin [extracellular] ⇌ Riboflavin [cytosol]

17. Vitamin B6 Transport (Plasma Membrane)
   Pyridoxol [extracellular] ⇌ Pyridoxol [cytosol]

18. Folate Transport (Plasma Membrane)
   Folate [extracellular] ⇌ Folate [cytosol]

19. Light_rxn_1
   2 NADPH [cytosol] + O2 [cytosol] + 14 H+ [cytosol] → 2 H2O [extracellular] + 2 NADP [cytosol] + 12 H+ [extracellular]

20. Thiamine transport via diffusion (extracellular to periplasm)
   Thiamin [extracellular] ⇌ Thiamin [cytosol]

21. sulfate transport via sodium symport
   Sulfate [extracellular] + 2 Na+ [extracellular] ⇌ Sulfate [cytosol] + 2 Na+ [cytosol]

22. Pantothenate transport via diffusion (extracellular to periplasm)
   PAN [extracellular] ⇌ PAN [cytosol]

23. Nonpolar-Amino-Acid-Transporting Atpase, EC 3.6.3.22
   L-Tryptophan [extracellular] + H2O [extracellular] + ATP [cytosol] → ADP [cytosol] + Phosphate [cytosol] + L-Tryptophan [cytosol] + H+ [cytosol]

24. manganese transport in via permease (no H+)
   Mn2+ [extracellular] ⇌ Mn2+ [cytosol]

25. Rxnbwi-115367.Ce
   Co2+ [extracellular] + H2O [extracellular] + ATP [cytosol] ⇌ ADP [cytosol] + Phosphate [cytosol] + H+ [cytosol] + Co2+ [cytosol]

26. Chloride/Proton Antiport
   2 Cl- [extracellular] + H+ [extracellular] ⇌ H+ [cytosol] + 2 Cl- [cytosol]

27. Monosaccharide-Transporting Atpase, EC 3.6.3.17
   Thyminose [extracellular] + H2O [extracellular] + ATP [cytosol] → ADP [cytosol] + Phosphate [cytosol] + H+ [cytosol] + Thyminose [cytosol]

28. Trans-Rxnavi-26433.Ce.Brachyexp.2-Deoxyribose_2-Deoxyribose
   Thyminose [extracellular] ⇌ Thyminose [cytosol]

29. TRANS-RXN-227.cm
   Citrulline [extracellular] ⇌ Citrulline [cytosol]

30. deoxyadenosine transport via diffusion (extracellular to periplasm)
   Deoxyadenosine [extracellular] ⇌ Deoxyadenosine [cytosol]

31. Cotransport of L-leucine and H+
   2 H+ [extracellular] + 2 L-Leucine [extracellular] ⇌ 2 H+ [cytosol] + 2 L-Leucine [cytosol]

32. deoxycytidine transport via diffusion (extracellular to periplasm)
   Deoxycytidine [extracellular] ⇌ Deoxycytidine [cytosol]

33. nitrite Reductase (Ubiquinole-8, periplasm)
   H+ [extracellular] + Nitrite [extracellular] + 3 Ubiquinol-8 [extracellular] → 2 H2O [cytosol] + NH3 [cytosol] + 3 Ubiquinone-8 [cytosol]

34. Cotransport of L-methionine and H+
   2 L-Methionine [extracellular] + 2 H+ [extracellular] ⇌ 2 L-Methionine [cytosol] + 2 H+ [cytosol]

35. Cotransport of L-cysteine and H+
   2 H+ [extracellular] + 2 L-Cysteine [extracellular] ⇌ 2 H+ [cytosol] + 2 L-Cysteine [cytosol]

36. Cotransport of L-serine and H+
   2 L-Serine [extracellular] + 2 H+ [extracellular] ⇌ 2 L-Serine [cytosol] + 2 H+ [cytosol]

37. Trans-Rxnbwi-115637.Ce.Maizeexp.Thr_Thr
   H+ [extracellular] + L-Threonine [extracellular] ⇌ H+ [cytosol] + L-Threonine [cytosol]

38. Cotransport of L-histidine and H+
   2 H+ [extracellular] + 2 L-Histidine [extracellular] ⇌ 2 H+ [cytosol] + 2 L-Histidine [cytosol]

39. Trans-Rxnbwi-115637.Ce.Maizeexp.Asn_Asn
   H+ [extracellular] + L-Asparagine [extracellular] ⇌ H+ [cytosol] + L-Asparagine [cytosol]

40. Cotransport of L-glycine and H+
   2 Glycine [extracellular] + 2 H+ [extracellular] ⇌ 2 Glycine [cytosol] + 2 H+ [cytosol]

41. aspartate-glutamate peroxisomal shuttle
   L-Glutamate [extracellular] + L-Aspartate [extracellular] ⇌ L-Glutamate [cytosol] + L-Aspartate [cytosol]

42. sodium independent glutamine/arginine exchange
   L-Arginine [extracellular] + L-Glutamine [extracellular] ⇌ L-Arginine [cytosol] + L-Glutamine [cytosol]

43. Nonpolar-Amino-Acid-Transporting Atpase, EC 3.6.3.22
   L-Isoleucine [extracellular] + H2O [extracellular] + ATP [cytosol] → ADP [cytosol] + Phosphate [cytosol] + H+ [cytosol] + L-Isoleucine [cytosol]

44. L-Lysine Transport Out Via Proton Antiport Reversible
   L-Lysine [extracellular] + H+ [extracellular] ⇌ L-Lysine [cytosol] + H+ [cytosol]

45. D-Glucose Transport Via Pep:Pyr Pts
   D-Glucose [extracellular] + Phosphoenolpyruvate [cytosol] → Pyruvate [cytosol] + D-glucose-6-phosphate [cytosol]